Pathway: Peroxisome - Staphylococcus aureus subsp. aureus Z172 (MRSA/VISA)
KEGG pathway sauz04146
Organism: Staphylococcus aureus subsp. aureus Z172 (MRSA/VISA) (Prokaryotes > Bacteria > Bacilli > Staphylococcus)
Genes are placed on KEGG's reference pathway by orthology. The organism may not use every step.
Class: Cellular Processes > Transport and catabolism

Genes:
- fadE (SAZ172_0234): Long-chain-fatty-acid--CoA ligase [K01897; EC 6.2.1.3]
- mvaK1 (SAZ172_0593): Mevalonate kinase [K00869; EC 2.7.1.36]
- citC (SAZ172_1705): Isocitrate dehydrogenase (NADP) [K00031; EC 1.1.1.42]
- katA (SAZ172_1347): Catalase [K03781; EC 1.11.1.6]
- sodM (SAZ172_0143): Manganese superoxide dismutase [K04564; EC 1.15.1.1]
- sodA (SAZ172_1566): Manganese superoxide dismutase [K04564; EC 1.15.1.1]
